P3_C9 (Mvgnu/glyclact): Amino acids and related molecules
Organism: an organism or community that the file does not name
7 reactions and 3 genes.
The model file names no subsystems; reactions are grouped by the subsystem or pathway that their identifiers have in BiGG, VMH, KEGG or MetaCyc, so a group may be only a fragment of its pathway.

- L-Glutamine + 5-[(5-phospho-1-deoxyribulos-1-ylamino)methylideneamino]-1-(5-phosphoribosyl)imidazole-4-carboxamide -> 5-Amino-1-(5-Phospho-D-ribosyl)imidazole-4-carboxamide + D-erythro-1-(Imidazol-4-yl)glycerol 3-phosphate + L-Glutamate + H+ in the cytosol. Imidazole glycerol 3 phosphate synthase (EC 2.4.2.-, 4.1.3.-), encoded by ANFKBPLA_00310. Rhea 24793, 24794; KEGG R04558; MetaNetX MNXR100811.
- D-erythro-1-(Imidazol-4-yl)glycerol 3-phosphate -> H2O + 3-(Imidazol-4-yl)-2-oxopropyl phosphate in the cytosol. Imidazoleglycerol phosphate dehydratase (EC 4.2.1.19), encoded by ANFKBPLA_00312. Rhea 11040, 11041; KEGG R03457; MetaNetX MNXR100813.
- L-Glutamate + 3-(Imidazol-4-yl)-2-oxopropyl phosphate <-> 2-Oxoglutarate + L-Histidinol phosphate in the cytosol. Histidinol phosphate transaminase (EC 2.6.1.9), encoded by ANFKBPLA_00310. Rhea 23744, 23745; KEGG R03243; MetaNetX MNXR95852.
- L methionine R oxide + Reduced thioredoxin -> H2O + L-Methionine + Oxidized thioredoxin in the cytosol. L methionine R oxide reductase  trdrd, no gene assigned. MetaNetX MNXR101485.
- L Methionine S oxide + Reduced thioredoxin -> H2O + L-Methionine + Oxidized thioredoxin in the cytosol. L methionine S oxide reductase  trdrd (EC 1.8.4.13, 1.8.4.14), no gene assigned. KEGG R02025; MetaNetX MNXR101484.
- Carbamoyl phosphate + L Ornithine <-> L-Citrulline + H+ + Phosphate in the cytosol. Ornithine carbamoyltransferase (EC 2.1.3.3), encoded by ANFKBPLA_01760. Rhea 19513, 19514; KEGG R01398; MetaNetX MNXR102137.
- L-Cysteate + H+ -> CO2 + Taurine in the cytosol. Sulfinoalanine decarboxylase (EC 4.1.1.15, 4.1.1.29), no gene assigned. Rhea 25221, 25222; KEGG R01682; MetaNetX MNXR101032.